filtered-Reactions.tbl (DriesClose/Validation-PaRMMoSaHN): 10-trans-heptadecenoyl-CoA degradation (MFE-dependent, yeast)
Organism: an organism or community that the file does not name
19 reactions and 3 genes.

reaction | equation | compartment | EC | gene rule | PMID
rxn00598_c0: Succinyl-CoA:acetyl-CoA C-acyltransferase | CoA + 3-Oxoadipyl-CoA -> Acetyl-CoA + Succinyl-CoA | cytosol | 2.3.1.9, 2.3.1.16 | NOEMGP_10645 or NOEMGP_14215 or NOEMGP_15040 | -
rxn00676_c0: acetyl-CoA:propanoyl-CoA 2-C-acetyltransferase | Acetyl-CoA + Propionyl-CoA <-> CoA + 2-Methylacetoacetyl-CoA | cytosol | 2.3.1.9, 2.3.1.16 | NOEMGP_10645 or NOEMGP_14215 or NOEMGP_15040 | -
rxn00874_c0: butanoyl-CoA:acetyl-CoA C-butanoyltransferase | Acetyl-CoA + Butyryl-CoA <-> CoA + 3-Oxohexanoyl-CoA | cytosol | 2.3.1.9, 2.3.1.16 | NOEMGP_10645 or NOEMGP_14215 or NOEMGP_15040 | -
rxn02680_c0: Octanoyl-CoA:acetyl-CoA C-acyltransferase | Acetyl-CoA + Octanoyl-CoA <-> CoA + 3-Oxodecanoyl-CoA | cytosol | 2.3.1.9, 2.3.1.16 | NOEMGP_10645 or NOEMGP_14215 or NOEMGP_15040 | -
rxn02804_c0: myristoyl-CoA:acetylCoA C-myristoyltransferase | Acetyl-CoA + Myristoyl-CoA <-> CoA + 3-Oxopalmitoyl-CoA | cytosol | 2.3.1.9, 2.3.1.16 | NOEMGP_10645 or NOEMGP_14215 or NOEMGP_15040 | -
rxn03243_c0: Decanoyl-CoA:acetyl-CoA C-acyltransferase | Acetyl-CoA + Decanoyl-CoA <-> CoA + 3-Oxododecanoyl-CoA | cytosol | 2.3.1.9, 2.3.1.16 | NOEMGP_10645 or NOEMGP_14215 or NOEMGP_15040 | -
rxn03248_c0: Hexanoyl-CoA:acetyl-CoA C-acyltransferase | Acetyl-CoA + Hexanoyl-CoA <-> CoA + 3-Oxooctanoyl-CoA | cytosol | 2.3.1.9, 2.3.1.16 | NOEMGP_10645 or NOEMGP_14215 or NOEMGP_15040 | -
rxn03796_c0: rxn03796 | CoA + Benzoyl acetyl-CoA <-> H+ + Acetyl-CoA + Benzoyl-CoA | cytosol | 2.3.1.9, 2.3.1.16 | NOEMGP_10645 or NOEMGP_14215 or NOEMGP_15040 | -
rxn05831_c0: Acyl-CoA:acetyl-CoA C-acyltransferase | Acetyl-CoA + Acyl-CoA <-> CoA + 3-Oxoacyl-CoA | cytosol | 2.3.1.9, 2.3.1.16 | NOEMGP_10645 or NOEMGP_14215 or NOEMGP_15040 | -
rxn06510_c0: Lauroyl-CoA:acetyl-CoA C-acyltransferase | Acetyl-CoA + Lauroyl-CoA <-> CoA + 3-Oxotetradecanoyl-CoA | cytosol | 2.3.1.9, 2.3.1.16 | NOEMGP_10645 or NOEMGP_14215 or NOEMGP_15040 | -
rxn07681_c0: rxn07681 | Acetyl-CoA + OPC6-CoA <-> CoA + 3-Oxo-OPC8-CoA | cytosol | 2.3.1.9, 2.3.1.16 | NOEMGP_10645 or NOEMGP_14215 or NOEMGP_15040 | -
rxn07685_c0: rxn07685 | Acetyl-CoA + OPC4-CoA <-> CoA + 3-Oxo-OPC6-CoA | cytosol | 2.3.1.9, 2.3.1.16 | NOEMGP_10645 or NOEMGP_14215 or NOEMGP_15040 | -
rxn07689_c0: rxn07689 | Acetyl-CoA + (+)-7-Isojasmonic acid CoA <-> CoA + 3-Oxo-OPC4-CoA | cytosol | 2.3.1.9, 2.3.1.16 | NOEMGP_10645 or NOEMGP_14215 or NOEMGP_15040 | -
rxn07727_c0: rxn07727 | Acetyl-CoA + (4Z,7Z,10Z,13Z,16Z,19Z)-Docosahexaenoyl-CoA <-> CoA + (6Z,9Z,12Z,15Z,18Z,21Z)-3-Oxotetracosahexa-6,9,12,15,18,21-enoyl-CoA | cytosol | 2.3.1.9, 2.3.1.16 | NOEMGP_10645 or NOEMGP_14215 or NOEMGP_15040 | -
rxn07743_c0: rxn07743 | Acetyl-CoA + (4Z,7Z,10Z,13Z,16Z)-Docosapentaenoyl-CoA <-> CoA + (6Z,9Z,12Z,15Z,18Z)-3-Oxotetracosapenta-6,9,12,15,18-enoyl-CoA | cytosol | 2.3.1.9, 2.3.1.16 | NOEMGP_10645 or NOEMGP_14215 or NOEMGP_15040 | -
rxn07880_c0: 7-methyl-3-oxo-6-octenoyl-CoA:acetyl-CoA C-acyltransferase | CoA + 7-Methyl-3-oxo-6-octenoyl-CoA <-> Acetyl-CoA + 5-Methylhex-4-enoyl-CoA | cytosol | 2.3.1.9, 2.3.1.16 | NOEMGP_10645 or NOEMGP_14215 or NOEMGP_15040 | -
rxn07884_c0: 3-methylcrotonyl-CoA:acetyl-CoA C-acyltransferase | CoA + 5-Methyl-3-oxo-4-hexenoyl-CoA <-> H+ + Acetyl-CoA + Dimethylacryloyl-CoA | cytosol | 2.3.1.9, 2.3.1.16 | NOEMGP_10645 or NOEMGP_14215 or NOEMGP_15040 | -
rxn03288_c0: acetyl-CoA C-acyltransferase, putative / 3-ketoacyl-CoA thiolase, putative | CoA + 3alpha,7alpha-Dihydroxy-5beta-24-oxocholestanoyl-CoA -> Propionyl-CoA + Chenodeoxyglycocholoyl-CoA | cytosol | 2.3.1.9, 2.3.1.16 | NOEMGP_10645 or NOEMGP_14215 or NOEMGP_15040 | -
rxn08767_c0: 3-ketoacyl-CoA thiolase | CoA + 3-Oxostearoyl-CoA -> H+ + Acetyl-CoA + Palmitoyl-CoA | cytosol | 2.3.1.9, 2.3.1.16 | NOEMGP_10645 or NOEMGP_14215 or NOEMGP_15040 | -